# Fatty acid metabolism - Pluralibacter gergoviae
KEGG pathway pge01212
Organism: Pluralibacter gergoviae (Prokaryotes > Bacteria > Enterobacteria > Pluralibacter)
Derived from the reference map by orthology, which does not show that the pathway is active here.
Class: Pathway map

## Fatty acid biosynthesis, elongation (module M00083, complete in this genome)
(1) Acetyl-[acyl-carrier protein] + Malonyl-[acyl-carrier protein] => Acetoacetyl-[acp]. Acetyl-[acyl-carrier protein] + Malonyl-[acyl-carrier protein] <=> Acetoacetyl-[acp] + CO2 + Acyl-carrier protein (R04355, EC 2.3.1.179, 2.3.1.41). Catalysed by 3-oxoacyl-[acyl-carrier-protein] synthase I: LG71_11630; 3-oxoacyl-[acyl-carrier-protein] synthase II: LG71_06190, LG71_18915.
(2) Acetoacetyl-[acp] => (3R)-3-Hydroxybutanoyl-[acyl-carrier protein]. (3R)-3-Hydroxybutanoyl-[acyl-carrier protein] + NADP+ <=> Acetoacetyl-[acp] + NADPH + H+ (R04533, EC 1.1.1.100). Catalysed by 3-oxoacyl-[acyl-carrier protein] reductase: LG71_06205, LG71_12110, fabG (LG71_18925), LG71_23675.
(3) (3R)-3-Hydroxybutanoyl-[acyl-carrier protein] => But-2-enoyl-[acyl-carrier protein]. (3R)-3-Hydroxybutanoyl-[acyl-carrier protein] <=> But-2-enoyl-[acyl-carrier protein] + H2O (R04428, EC 4.2.1.59). Catalysed by 3-hydroxyacyl-[acyl-carrier protein] dehydratase / trans-2-decenoyl-[acyl-carrier protein] isomerase: LG71_19795; 3-hydroxyacyl-[acyl-carrier-protein] dehydratase: LG71_24175.
(4) But-2-enoyl-[acyl-carrier protein] => Butyryl-[acp]. Butyryl-[acp] + NAD+ <=> But-2-enoyl-[acyl-carrier protein] + NADH + H+ (R04429, EC 1.3.1.9). Catalysed by enoyl-[acyl-carrier protein] reductase I: LG71_18155. Alternatively: Butyryl-[acp] + NADP+ <=> But-2-enoyl-[acyl-carrier protein] + NADPH + H+ (R04430, EC 1.3.1.10). Catalysed by enoyl-[acyl-carrier protein] reductase I: LG71_18155.
(5) Butyryl-[acp] + Malonyl-[acyl-carrier protein] => 3-Oxohexanoyl-[acp]. Butyryl-[acp] + Malonyl-[acyl-carrier protein] <=> 3-Oxohexanoyl-[acp] + CO2 + Acyl-carrier protein (R04952, EC 2.3.1.179, 2.3.1.41). Catalysed by 3-oxoacyl-[acyl-carrier-protein] synthase I: LG71_11630; 3-oxoacyl-[acyl-carrier-protein] synthase II: LG71_06190, LG71_18915.
(6) 3-Oxohexanoyl-[acp] => (3R)-3-Hydroxyhexanoyl-[acyl-carrier protein]. (3R)-3-Hydroxyhexanoyl-[acyl-carrier protein] + NADP+ <=> 3-Oxohexanoyl-[acp] + NADPH + H+ (R04953, EC 1.1.1.100). Catalysed by 3-oxoacyl-[acyl-carrier protein] reductase: LG71_06205, LG71_12110, fabG, LG71_23675.
(7) (3R)-3-Hydroxyhexanoyl-[acyl-carrier protein] => trans-Hex-2-enoyl-[acp]. (3R)-3-Hydroxyhexanoyl-[acyl-carrier protein] <=> trans-Hex-2-enoyl-[acp] + H2O (R04954, EC 4.2.1.59). Catalysed by 3-hydroxyacyl-[acyl-carrier protein] dehydratase / trans-2-decenoyl-[acyl-carrier protein] isomerase: LG71_19795; 3-hydroxyacyl-[acyl-carrier-protein] dehydratase: LG71_24175.
(8) trans-Hex-2-enoyl-[acp] => Hexanoyl-[acp]. Hexanoyl-[acp] + NAD+ <=> trans-Hex-2-enoyl-[acp] + NADH + H+ (R04955, EC 1.3.1.9). Catalysed by enoyl-[acyl-carrier protein] reductase I: LG71_18155. Alternatively: Hexanoyl-[acp] + NADP+ <=> trans-Hex-2-enoyl-[acp] + NADPH + H+ (R04956, EC 1.3.1.10). Catalysed by enoyl-[acyl-carrier protein] reductase I: LG71_18155.
(9) Hexanoyl-[acp] + Malonyl-[acyl-carrier protein] => 3-Oxooctanoyl-[acp]. Hexanoyl-[acp] + Malonyl-[acyl-carrier protein] <=> 3-Oxooctanoyl-[acp] + CO2 + Acyl-carrier protein (R04957, EC 2.3.1.179, 2.3.1.41). Catalysed by 3-oxoacyl-[acyl-carrier-protein] synthase I: LG71_11630; 3-oxoacyl-[acyl-carrier-protein] synthase II: LG71_06190, LG71_18915.
(10) 3-Oxooctanoyl-[acp] => (3R)-3-Hydroxyoctanoyl-[acyl-carrier protein]. (3R)-3-Hydroxyoctanoyl-[acyl-carrier protein] + NADP+ <=> 3-Oxooctanoyl-[acp] + NADPH + H+ (R04536, EC 1.1.1.100). Catalysed by 3-oxoacyl-[acyl-carrier protein] reductase: LG71_06205, LG71_12110, fabG, LG71_23675.
(11) (3R)-3-Hydroxyoctanoyl-[acyl-carrier protein] => trans-Oct-2-enoyl-[acp]. (3R)-3-Hydroxyoctanoyl-[acyl-carrier protein] <=> trans-Oct-2-enoyl-[acp] + H2O (R04537, EC 4.2.1.59). Catalysed by 3-hydroxyacyl-[acyl-carrier protein] dehydratase / trans-2-decenoyl-[acyl-carrier protein] isomerase: LG71_19795; 3-hydroxyacyl-[acyl-carrier-protein] dehydratase: LG71_24175.
(12) trans-Oct-2-enoyl-[acp] => Octanoyl-[acp]. Octanoyl-[acp] + NAD+ <=> trans-Oct-2-enoyl-[acp] + NADH + H+ (R04958, EC 1.3.1.9). Catalysed by enoyl-[acyl-carrier protein] reductase I: LG71_18155. Alternatively: Octanoyl-[acp] + NADP+ <=> trans-Oct-2-enoyl-[acp] + NADPH + H+ (R04959, EC 1.3.1.10). Catalysed by enoyl-[acyl-carrier protein] reductase I: LG71_18155.
(13) Octanoyl-[acp] + Malonyl-[acyl-carrier protein] => 3-Oxodecanoyl-[acp]. Octanoyl-[acp] + Malonyl-[acyl-carrier protein] <=> 3-Oxodecanoyl-[acp] + CO2 + Acyl-carrier protein (R04960, EC 2.3.1.179, 2.3.1.41). Catalysed by 3-oxoacyl-[acyl-carrier-protein] synthase I: LG71_11630; 3-oxoacyl-[acyl-carrier-protein] synthase II: LG71_06190, LG71_18915.
(14) 3-Oxodecanoyl-[acp] => (3R)-3-Hydroxydecanoyl-[acyl-carrier protein]. (3R)-3-Hydroxydecanoyl-[acyl-carrier protein] + NADP+ <=> 3-Oxodecanoyl-[acp] + NADPH (R04534, EC 1.1.1.100). Catalysed by 3-oxoacyl-[acyl-carrier protein] reductase: LG71_06205, LG71_12110, fabG, LG71_23675.
(15) (3R)-3-Hydroxydecanoyl-[acyl-carrier protein] => trans-Dec-2-enoyl-[acp]. (3R)-3-Hydroxydecanoyl-[acyl-carrier protein] <=> trans-Dec-2-enoyl-[acp] + H2O (R04535, EC 4.2.1.59). Catalysed by 3-hydroxyacyl-[acyl-carrier protein] dehydratase / trans-2-decenoyl-[acyl-carrier protein] isomerase: LG71_19795; 3-hydroxyacyl-[acyl-carrier-protein] dehydratase: LG71_24175.
(16) trans-Dec-2-enoyl-[acp] => Decanoyl-[acp]. Decanoyl-[acp] + NAD+ <=> trans-Dec-2-enoyl-[acp] + NADH + H+ (R04961, EC 1.3.1.9). Catalysed by enoyl-[acyl-carrier protein] reductase I: LG71_18155. Alternatively: Decanoyl-[acp] + NADP+ <=> trans-Dec-2-enoyl-[acp] + NADPH + H+ (R04962, EC 1.3.1.10). Catalysed by enoyl-[acyl-carrier protein] reductase I: LG71_18155.
(17) Decanoyl-[acp] + Malonyl-[acyl-carrier protein] => 3-Oxododecanoyl-[acp]. Decanoyl-[acp] + Malonyl-[acyl-carrier protein] <=> 3-Oxododecanoyl-[acp] + CO2 + Acyl-carrier protein (R04963, EC 2.3.1.179, 2.3.1.41). Catalysed by 3-oxoacyl-[acyl-carrier-protein] synthase I: LG71_11630; 3-oxoacyl-[acyl-carrier-protein] synthase II: LG71_06190, LG71_18915.
(18) 3-Oxododecanoyl-[acp] => (3R)-3-Hydroxydodecanoyl-[acyl-carrier protein]. (3R)-3-Hydroxydodecanoyl-[acyl-carrier protein] + NADP+ <=> 3-Oxododecanoyl-[acp] + NADPH + H+ (R04964, EC 1.1.1.100). Catalysed by 3-oxoacyl-[acyl-carrier protein] reductase: LG71_06205, LG71_12110, fabG, LG71_23675.
(19) (3R)-3-Hydroxydodecanoyl-[acyl-carrier protein] => trans-Dodec-2-enoyl-[acp]. (3R)-3-Hydroxydodecanoyl-[acyl-carrier protein] <=> trans-Dodec-2-enoyl-[acp] + H2O (R04965, EC 4.2.1.59). Catalysed by 3-hydroxyacyl-[acyl-carrier protein] dehydratase / trans-2-decenoyl-[acyl-carrier protein] isomerase: LG71_19795; 3-hydroxyacyl-[acyl-carrier-protein] dehydratase: LG71_24175.
(20) trans-Dodec-2-enoyl-[acp] => Dodecanoyl-[acyl-carrier protein]. Dodecanoyl-[acyl-carrier protein] + NAD+ <=> trans-Dodec-2-enoyl-[acp] + NADH + H+ (R04724, EC 1.3.1.9). Catalysed by enoyl-[acyl-carrier protein] reductase I: LG71_18155. Alternatively: Dodecanoyl-[acyl-carrier protein] + NADP+ <=> trans-Dodec-2-enoyl-[acp] + NADPH + H+ (R04725, EC 1.3.1.10). Catalysed by enoyl-[acyl-carrier protein] reductase I: LG71_18155.
(21) Dodecanoyl-[acyl-carrier protein] + Malonyl-[acyl-carrier protein] => 3-Oxotetradecanoyl-[acp]. Dodecanoyl-[acyl-carrier protein] + Malonyl-[acyl-carrier protein] <=> 3-Oxotetradecanoyl-[acp] + CO2 + Acyl-carrier protein (R04726, EC 2.3.1.179, 2.3.1.41). Catalysed by 3-oxoacyl-[acyl-carrier-protein] synthase I: LG71_11630; 3-oxoacyl-[acyl-carrier-protein] synthase II: LG71_06190, LG71_18915.
(22) 3-Oxotetradecanoyl-[acp] => (3R)-3-Hydroxytetradecanoyl-[acyl-carrier protein]. (3R)-3-Hydroxytetradecanoyl-[acyl-carrier protein] + NADP+ <=> 3-Oxotetradecanoyl-[acp] + NADPH + H+ (R04566, EC 1.1.1.100). Catalysed by 3-oxoacyl-[acyl-carrier protein] reductase: LG71_06205, LG71_12110, fabG, LG71_23675.
(23) (3R)-3-Hydroxytetradecanoyl-[acyl-carrier protein] => trans-Tetradec-2-enoyl-[acp]. (3R)-3-Hydroxytetradecanoyl-[acyl-carrier protein] <=> trans-Tetradec-2-enoyl-[acp] + H2O (R04568, EC 4.2.1.59). Catalysed by 3-hydroxyacyl-[acyl-carrier protein] dehydratase / trans-2-decenoyl-[acyl-carrier protein] isomerase: LG71_19795; 3-hydroxyacyl-[acyl-carrier-protein] dehydratase: LG71_24175.
(24) trans-Tetradec-2-enoyl-[acp] => Tetradecanoyl-[acp]. Tetradecanoyl-[acp] + NAD+ <=> trans-Tetradec-2-enoyl-[acp] + NADH + H+ (R04966, EC 1.3.1.9). Catalysed by enoyl-[acyl-carrier protein] reductase I: LG71_18155. Alternatively: Tetradecanoyl-[acp] + NADP+ <=> trans-Tetradec-2-enoyl-[acp] + NADPH + H+ (R04967, EC 1.3.1.10). Catalysed by enoyl-[acyl-carrier protein] reductase I: LG71_18155.
(25) Tetradecanoyl-[acp] + Malonyl-[acyl-carrier protein] => 3-Oxohexadecanoyl-[acp]. Tetradecanoyl-[acp] + Malonyl-[acyl-carrier protein] <=> 3-Oxohexadecanoyl-[acp] + CO2 + Acyl-carrier protein (R04968, EC 2.3.1.179, 2.3.1.41). Catalysed by 3-oxoacyl-[acyl-carrier-protein] synthase I: LG71_11630; 3-oxoacyl-[acyl-carrier-protein] synthase II: LG71_06190, LG71_18915.
(26) 3-Oxohexadecanoyl-[acp] => (3R)-3-Hydroxypalmitoyl-[acyl-carrier protein]. (3R)-3-Hydroxypalmitoyl-[acyl-carrier protein] + NADP+ <=> 3-Oxohexadecanoyl-[acp] + NADPH + H+ (R04543, EC 1.1.1.100). Catalysed by 3-oxoacyl-[acyl-carrier protein] reductase: LG71_06205, LG71_12110, fabG, LG71_23675.
(27) (3R)-3-Hydroxypalmitoyl-[acyl-carrier protein] => trans-Hexadec-2-enoyl-[acp]. (3R)-3-Hydroxypalmitoyl-[acyl-carrier protein] <=> trans-Hexadec-2-enoyl-[acp] + H2O (R04544, EC 4.2.1.59). Catalysed by 3-hydroxyacyl-[acyl-carrier protein] dehydratase / trans-2-decenoyl-[acyl-carrier protein] isomerase: LG71_19795; 3-hydroxyacyl-[acyl-carrier-protein] dehydratase: LG71_24175.
(28) trans-Hexadec-2-enoyl-[acp] => Hexadecanoyl-[acp]. Hexadecanoyl-[acp] + NAD+ <=> trans-Hexadec-2-enoyl-[acp] + NADH + H+ (R04969, EC 1.3.1.9). Catalysed by enoyl-[acyl-carrier protein] reductase I: LG71_18155. Alternatively: Hexadecanoyl-[acp] + NADP+ <=> trans-Hexadec-2-enoyl-[acp] + NADPH + H+ (R04970, EC 1.3.1.10). Catalysed by enoyl-[acyl-carrier protein] reductase I: LG71_18155.

## beta-Oxidation (module M00087, complete in this genome)
(1) Palmitoyl-CoA => trans-Hexadec-2-enoyl-CoA. Palmitoyl-CoA + FAD <=> trans-Hexadec-2-enoyl-CoA + FADH2 (R01279, EC 1.3.8.7, 1.3.99.-). Catalysed by acyl-CoA dehydrogenase: LG71_13510; acyl-CoA dehydrogenase: fadE (LG71_23915).
(2) trans-Hexadec-2-enoyl-CoA <=> (S)-3-Hydroxyhexadecanoyl-CoA. (S)-3-Hydroxyhexadecanoyl-CoA <=> trans-Hexadec-2-enoyl-CoA + H2O (R04738, EC 4.2.1.17). Catalysed by enoyl-CoA hydratase: LG71_17835; 3-hydroxyacyl-CoA dehydrogenase / enoyl-CoA hydratase / 3-hydroxybutyryl-CoA epimerase: fadJ (LG71_11565); 3-hydroxyacyl-CoA dehydrogenase / enoyl-CoA hydratase / 3-hydroxybutyryl-CoA epimerase / enoyl-CoA isomerase: fadB (LG71_05240).
(3) (S)-3-Hydroxyhexadecanoyl-CoA <=> 3-Oxopalmitoyl-CoA. (S)-3-Hydroxyhexadecanoyl-CoA + NAD+ <=> 3-Oxopalmitoyl-CoA + NADH + H+ (R04737, EC 1.1.1.35). Catalysed by 3-hydroxyacyl-CoA dehydrogenase / enoyl-CoA hydratase / 3-hydroxybutyryl-CoA epimerase: fadJ; 3-hydroxyacyl-CoA dehydrogenase / enoyl-CoA hydratase / 3-hydroxybutyryl-CoA epimerase / enoyl-CoA isomerase: fadB.
(4) 3-Oxopalmitoyl-CoA <=> Tetradecanoyl-CoA + Acetyl-CoA. Tetradecanoyl-CoA + Acetyl-CoA <=> CoA + 3-Oxopalmitoyl-CoA (R03991, EC 2.3.1.16). Catalysed by acetyl-CoA acyltransferase: fadA (LG71_05235), fadI (LG71_11560).
(5) Tetradecanoyl-CoA => trans-Tetradec-2-enoyl-CoA. Tetradecanoyl-CoA + FAD <=> trans-Tetradec-2-enoyl-CoA + FADH2 (R03990, EC 1.3.8.7, 1.3.99.-). Catalysed by acyl-CoA dehydrogenase: LG71_13510; acyl-CoA dehydrogenase: fadE.
(6) trans-Tetradec-2-enoyl-CoA <=> (S)-3-Hydroxytetradecanoyl-CoA. (S)-3-Hydroxytetradecanoyl-CoA <=> trans-Tetradec-2-enoyl-CoA + H2O (R04740, EC 4.2.1.17). Catalysed by enoyl-CoA hydratase: LG71_17835; 3-hydroxyacyl-CoA dehydrogenase / enoyl-CoA hydratase / 3-hydroxybutyryl-CoA epimerase: fadJ; 3-hydroxyacyl-CoA dehydrogenase / enoyl-CoA hydratase / 3-hydroxybutyryl-CoA epimerase / enoyl-CoA isomerase: fadB.
(7) (S)-3-Hydroxytetradecanoyl-CoA <=> 3-Oxotetradecanoyl-CoA. (S)-3-Hydroxytetradecanoyl-CoA + NAD+ <=> 3-Oxotetradecanoyl-CoA + NADH (R04739, EC 1.1.1.35). Catalysed by 3-hydroxyacyl-CoA dehydrogenase / enoyl-CoA hydratase / 3-hydroxybutyryl-CoA epimerase: fadJ; 3-hydroxyacyl-CoA dehydrogenase / enoyl-CoA hydratase / 3-hydroxybutyryl-CoA epimerase / enoyl-CoA isomerase: fadB.
(8) 3-Oxotetradecanoyl-CoA <=> Lauroyl-CoA + Acetyl-CoA. Lauroyl-CoA + Acetyl-CoA <=> CoA + 3-Oxotetradecanoyl-CoA (R03858, EC 2.3.1.16). Catalysed by acetyl-CoA acyltransferase: fadA, fadI.
(9) Lauroyl-CoA => 2-trans-Dodecenoyl-CoA. Lauroyl-CoA + FAD <=> 2-trans-Dodecenoyl-CoA + FADH2 (R03857, EC 1.3.8.7, 1.3.99.-). Catalysed by acyl-CoA dehydrogenase: LG71_13510; acyl-CoA dehydrogenase: fadE.
(10) 2-trans-Dodecenoyl-CoA <=> (S)-3-Hydroxydodecanoyl-CoA. (S)-3-Hydroxydodecanoyl-CoA <=> 2-trans-Dodecenoyl-CoA + H2O (R04170, EC 4.2.1.17). Catalysed by enoyl-CoA hydratase: LG71_17835; 3-hydroxyacyl-CoA dehydrogenase / enoyl-CoA hydratase / 3-hydroxybutyryl-CoA epimerase: fadJ; 3-hydroxyacyl-CoA dehydrogenase / enoyl-CoA hydratase / 3-hydroxybutyryl-CoA epimerase / enoyl-CoA isomerase: fadB.
(11) (S)-3-Hydroxydodecanoyl-CoA <=> 3-Oxododecanoyl-CoA. (S)-3-Hydroxydodecanoyl-CoA + NAD+ <=> 3-Oxododecanoyl-CoA + NADH + H+ (R04741, EC 1.1.1.35). Catalysed by 3-hydroxyacyl-CoA dehydrogenase / enoyl-CoA hydratase / 3-hydroxybutyryl-CoA epimerase: fadJ; 3-hydroxyacyl-CoA dehydrogenase / enoyl-CoA hydratase / 3-hydroxybutyryl-CoA epimerase / enoyl-CoA isomerase: fadB.
(12) 3-Oxododecanoyl-CoA <=> Decanoyl-CoA + Acetyl-CoA. Decanoyl-CoA + Acetyl-CoA <=> CoA + 3-Oxododecanoyl-CoA (R04742, EC 2.3.1.16). Catalysed by acetyl-CoA acyltransferase: fadA, fadI.
(13) Decanoyl-CoA => trans-Dec-2-enoyl-CoA. Decanoyl-CoA + FAD <=> trans-Dec-2-enoyl-CoA + FADH2 (R04754, EC 1.3.8.7, 1.3.99.-). Catalysed by acyl-CoA dehydrogenase: LG71_13510; acyl-CoA dehydrogenase: fadE.
(14) trans-Dec-2-enoyl-CoA <=> (S)-Hydroxydecanoyl-CoA. (S)-Hydroxydecanoyl-CoA <=> trans-Dec-2-enoyl-CoA + H2O (R04744, EC 4.2.1.17). Catalysed by enoyl-CoA hydratase: LG71_17835; 3-hydroxyacyl-CoA dehydrogenase / enoyl-CoA hydratase / 3-hydroxybutyryl-CoA epimerase: fadJ; 3-hydroxyacyl-CoA dehydrogenase / enoyl-CoA hydratase / 3-hydroxybutyryl-CoA epimerase / enoyl-CoA isomerase: fadB.
(15) (S)-Hydroxydecanoyl-CoA <=> 3-Oxodecanoyl-CoA. Reaction R04743. No gene is listed for this step.
(16) 3-Oxodecanoyl-CoA <=> Octanoyl-CoA + Acetyl-CoA. Octanoyl-CoA + Acetyl-CoA <=> CoA + 3-Oxodecanoyl-CoA (R03778, EC 2.3.1.16). Catalysed by acetyl-CoA acyltransferase: fadA, fadI.
(17) Octanoyl-CoA => trans-Oct-2-enoyl-CoA. Octanoyl-CoA + FAD <=> trans-Oct-2-enoyl-CoA + FADH2 (R03777, EC 1.3.8.7, 1.3.99.-). Catalysed by acyl-CoA dehydrogenase: LG71_13510; acyl-CoA dehydrogenase: fadE.
(18) trans-Oct-2-enoyl-CoA <=> (S)-3-Hydroxyoctanoyl-CoA. (S)-3-Hydroxyoctanoyl-CoA <=> trans-Oct-2-enoyl-CoA + H2O (R04746, EC 4.2.1.17). Catalysed by enoyl-CoA hydratase: LG71_17835; 3-hydroxyacyl-CoA dehydrogenase / enoyl-CoA hydratase / 3-hydroxybutyryl-CoA epimerase: fadJ; 3-hydroxyacyl-CoA dehydrogenase / enoyl-CoA hydratase / 3-hydroxybutyryl-CoA epimerase / enoyl-CoA isomerase: fadB.
(19) (S)-3-Hydroxyoctanoyl-CoA <=> 3-Oxooctanoyl-CoA. (S)-3-Hydroxyoctanoyl-CoA + NAD+ <=> 3-Oxooctanoyl-CoA + NADH + H+ (R04745, EC 1.1.1.35). Catalysed by 3-hydroxyacyl-CoA dehydrogenase / enoyl-CoA hydratase / 3-hydroxybutyryl-CoA epimerase: fadJ; 3-hydroxyacyl-CoA dehydrogenase / enoyl-CoA hydratase / 3-hydroxybutyryl-CoA epimerase / enoyl-CoA isomerase: fadB.
(20) 3-Oxooctanoyl-CoA <=> Hexanoyl-CoA + Acetyl-CoA. Hexanoyl-CoA + Acetyl-CoA <=> CoA + 3-Oxooctanoyl-CoA (R04747, EC 2.3.1.16). Catalysed by acetyl-CoA acyltransferase: fadA, fadI.
(21) Hexanoyl-CoA => trans-Hex-2-enoyl-CoA. Hexanoyl-CoA + FAD <=> trans-Hex-2-enoyl-CoA + FADH2 (R04751, EC 1.3.8.7, 1.3.99.-). Catalysed by acyl-CoA dehydrogenase: LG71_13510; acyl-CoA dehydrogenase: fadE.
(22) trans-Hex-2-enoyl-CoA <=> (S)-Hydroxyhexanoyl-CoA. (S)-Hydroxyhexanoyl-CoA <=> trans-Hex-2-enoyl-CoA + H2O (R04749, EC 4.2.1.17). Catalysed by enoyl-CoA hydratase: LG71_17835; 3-hydroxyacyl-CoA dehydrogenase / enoyl-CoA hydratase / 3-hydroxybutyryl-CoA epimerase: fadJ; 3-hydroxyacyl-CoA dehydrogenase / enoyl-CoA hydratase / 3-hydroxybutyryl-CoA epimerase / enoyl-CoA isomerase: fadB.
(23) (S)-Hydroxyhexanoyl-CoA <=> 3-Oxohexanoyl-CoA. (S)-Hydroxyhexanoyl-CoA + NAD+ <=> 3-Oxohexanoyl-CoA + NADH + H+ (R04748, EC 1.1.1.35). Catalysed by 3-hydroxyacyl-CoA dehydrogenase / enoyl-CoA hydratase / 3-hydroxybutyryl-CoA epimerase: fadJ; 3-hydroxyacyl-CoA dehydrogenase / enoyl-CoA hydratase / 3-hydroxybutyryl-CoA epimerase / enoyl-CoA isomerase: fadB.
(24) 3-Oxohexanoyl-CoA <=> Butanoyl-CoA + Acetyl-CoA. Acetyl-CoA + Butanoyl-CoA <=> CoA + 3-Oxohexanoyl-CoA (R01177, EC 2.3.1.16, 2.3.1.9). Catalysed by acetyl-CoA C-acetyltransferase: LG71_09045, LG71_14350; acetyl-CoA acyltransferase: fadA, fadI.
(25) Butanoyl-CoA <=> Crotonoyl-CoA. Butanoyl-CoA + FAD <=> FADH2 + Crotonoyl-CoA (R01175, EC 1.3.8.7, 1.3.99.-). Catalysed by acyl-CoA dehydrogenase: LG71_13510; acyl-CoA dehydrogenase: fadE.
(26) Crotonoyl-CoA <=> (S)-3-Hydroxybutanoyl-CoA. (S)-3-Hydroxybutanoyl-CoA <=> Crotonoyl-CoA + H2O (R03026, EC 4.2.1.17). Catalysed by enoyl-CoA hydratase: LG71_17835; 3-hydroxyacyl-CoA dehydrogenase / enoyl-CoA hydratase / 3-hydroxybutyryl-CoA epimerase: fadJ; 3-hydroxyacyl-CoA dehydrogenase / enoyl-CoA hydratase / 3-hydroxybutyryl-CoA epimerase / enoyl-CoA isomerase: fadB.
(27) (S)-3-Hydroxybutanoyl-CoA <=> Acetoacetyl-CoA. (S)-3-Hydroxybutanoyl-CoA + NAD+ <=> Acetoacetyl-CoA + NADH + H+ (R01975, EC 1.1.1.35). Catalysed by 3-hydroxyacyl-CoA dehydrogenase / enoyl-CoA hydratase / 3-hydroxybutyryl-CoA epimerase: fadJ; 3-hydroxyacyl-CoA dehydrogenase / enoyl-CoA hydratase / 3-hydroxybutyryl-CoA epimerase / enoyl-CoA isomerase: fadB.
(28) Acetoacetyl-CoA <=> Acetyl-CoA. 2 Acetyl-CoA <=> CoA + Acetoacetyl-CoA (R00238, EC 2.3.1.16, 2.3.1.9). Catalysed by acetyl-CoA C-acetyltransferase: LG71_09045, LG71_14350; acetyl-CoA acyltransferase: fadA, fadI.

## Fatty acid biosynthesis, initiation (module M00082, complete in this genome)
(1) Acetyl-CoA => Malonyl-CoA. ATP + Acetyl-CoA + HCO3- <=> ADP + Orthophosphate + Malonyl-CoA (R00742, EC 6.4.1.2). Catalysed by acetyl-CoA carboxylase, biotin carboxylase subunit: LG71_01430; acetyl-CoA carboxylase carboxyl transferase subunit alpha: LG71_24150; acetyl-CoA carboxylase carboxyl transferase subunit beta: LG71_11670; acetyl-CoA carboxylase biotin carboxyl carrier protein: LG71_01425; acetyl-CoA/propionyl-CoA/long-chain acyl-CoA carboxylase, biotin carboxylase, biotin carboxyl carrier protein: LG71_07750.
(2) Malonyl-CoA => Malonyl-[acyl-carrier protein]. Malonyl-CoA + Acyl-carrier protein <=> CoA + Malonyl-[acyl-carrier protein] (R01626, EC 2.3.1.39). Catalysed by [acyl-carrier-protein] S-malonyltransferase: LG71_18930.
(3) From the substrate of step 1: Acetyl-CoA => Acetyl-[acyl-carrier protein]. Reaction R01624. No gene is listed for this step.
(4) Acetyl-[acyl-carrier protein] + Malonyl-[acyl-carrier protein] => Acetoacetyl-[acp]. Reaction R04355 (LG71_11630, LG71_06190, LG71_18915), as in step 1 of module M00083.
* Alternative to steps 3-4: Acetyl-CoA + Malonyl-[acyl-carrier protein] => Acetoacetyl-[acp]. Acetyl-CoA + Malonyl-[acyl-carrier protein] <=> Acetoacetyl-[acp] + CoA + CO2 (R10707, EC 2.3.1.180). Catalysed by 3-oxoacyl-[acyl-carrier-protein] synthase III: LG71_18935.

## Further reactions
* Hexadecanoic acid => Palmitoyl-CoA. ATP + Hexadecanoic acid + CoA <=> AMP + Palmitoyl-CoA + Diphosphate (R01280, EC 6.2.1.3). Catalysed by long-chain-fatty-acid---CoA ligase: LG71_14735.
* Hexadecanoyl-[acp] => 3-Oxostearoyl-[acp]. Hexadecanoyl-[acp] + Malonyl-[acyl-carrier protein] <=> 3-Oxostearoyl-[acp] + Acyl-carrier protein + CO2 (R07762, EC 2.3.1.179, 2.3.1.41). Catalysed by 3-oxoacyl-[acyl-carrier-protein] synthase I: LG71_11630; 3-oxoacyl-[acyl-carrier-protein] synthase II: LG71_06190, LG71_18915.
* 3-Oxostearoyl-[acp] => (3R)-3-Hydroxyoctadecanoyl-[acyl-carrier protein]. 3-Oxostearoyl-[acp] + NADPH + H+ <=> (3R)-3-Hydroxyoctadecanoyl-[acyl-carrier protein] + NADP+ (R07763, EC 1.1.1.100). Catalysed by 3-oxoacyl-[acyl-carrier protein] reductase: LG71_06205, LG71_12110, fabG, LG71_23675.
* (3R)-3-Hydroxyoctadecanoyl-[acyl-carrier protein] => (2E)-Octadecenoyl-[acp]. (3R)-3-Hydroxyoctadecanoyl-[acyl-carrier protein] <=> (2E)-Octadecenoyl-[acp] + H2O (R07764, EC 2.3.1.-, 4.2.1.-). Catalysed by 3-hydroxyacyl-[acyl-carrier-protein] dehydratase: LG71_24175.
* (2E)-Octadecenoyl-[acp] => Octadecanoyl-[acyl-carrier protein]. (2E)-Octadecenoyl-[acp] + NADH + H+ <=> Octadecanoyl-[acyl-carrier protein] + NAD+ (R07765, EC 1.3.1.9). Catalysed by enoyl-[acyl-carrier protein] reductase I: LG71_18155.

## Modules complete in this genome
* beta-Oxidation, acyl-CoA synthesis (M00086)
* Fatty acid biosynthesis, initiation (M00082)
* Fatty acid biosynthesis, elongation (M00083)
* beta-Oxidation (M00087)
